One subsystem of Model Exported from COBRA Toolbox (emilpaulitz/PCM), a genome-scale metabolic model of Arabidopsis thaliana: 3 reactions and 3 genes.

- Adenosine 5-triphosphate + H+, proton + dCDP <=> Adenosine 5-diphosphate + dCTP in the chloroplast. ATP:dCDP phosphotransferase (EC 2.7.4.6), encoded by NDPK3 [At4g11010] or NDPK2 [At5g63310] or AT4G23900 [At4g23900].
- Adenosine 5-triphosphate + H+, proton + dTDP <=> Adenosine 5-diphosphate + dTTP in the chloroplast. ATP:dTDP phosphotransferase (EC 2.7.4.6), encoded by NDPK3 [At4g11010] or NDPK2 [At5g63310] or AT4G23900 [At4g23900].
- Adenosine 5-triphosphate + H+, proton + dTMP => Adenosine 5-diphosphate + dTDP in the chloroplast. ATP:dTMP phosphotransferase (EC 2.7.4.12, 2.7.4.9), no gene assigned. Imported from aragem model, gpr from Uniprot

Genes: NDPK3, NDPK2, AT4G23900

Subsystem: MetaCyc:pyrimidine deoxyribonucleotide phosphorylation